Pyruvate metabolism in Toxoplasma gondii ME49
Subsystem of model_tgondii_dss (BioSystemsUM/merlinv4_paper), a genome-scale metabolic model of Toxoplasma gondii ME49. It holds 15 reactions and 23 genes.

- (R)-S-Lactoylglutathione ⇌ Methylglyoxal + Glutathione in the inside. (R)-S-Lactoylglutathione <=> Glutathione + Methylglyoxal (EC 4.4.1.5), encoded by TGME49_248400.
- H2O + (R)-S-Lactoylglutathione ⇌ (R)-Lactate + Glutathione in the inside. (R)-S-Lactoylglutathione + H2O <=> Glutathione + (R)-Lactate (EC 3.1.2.6), encoded by TGME49_281630.
- H2O + Acetyl phosphate ⇌ Acetate + Orthophosphate in the inside. Acetyl phosphate + H2O <=> Acetate + Orthophosphate (EC 3.6.1.7), encoded by TGME49_258940.
- Acetate + ATP ⇌ Diphosphate + Acetyl adenylate in the inside. ATP + Acetate <=> Diphosphate + Acetyl adenylate (EC 6.2.1.1), encoded by TGME49_232580 or TGME49_266640.
- Acetyl adenylate + CoA ⇌ AMP + Acetyl-CoA in the inside. Acetyl adenylate + CoA <=> AMP + Acetyl-CoA (EC 6.2.1.1), encoded by TGME49_266640 or TGME49_232580.
- ATP + HCO3- + Acetyl-CoA ⇌ ADP + Malonyl-CoA + Orthophosphate in the inside. ATP + Acetyl-CoA + HCO3- <=> ADP + Orthophosphate + Malonyl-CoA (EC 6.4.1.2), encoded by ACC1 or ACC2.
- 2 Acetyl-CoA ⇌ Acetoacetyl-CoA + CoA in the inside. 2 Acetyl-CoA <=> CoA + Acetoacetyl-CoA (EC 2.3.1.9, 2.3.1.16), encoded by TGME49_273740 or TGME49_301120.
- H2O + NAD+ + Acetaldehyde ⇌ H+ + Acetate + NADH in the inside. Acetaldehyde + NAD+ + H2O <=> Acetate + NADH + H+ (EC 1.2.1.5, 1.2.1.3), encoded by TGME49_288450 or TGME49_264000.
- NAD+ + (S)-Malate ⇌ H+ + NADH + Oxaloacetate in the inside. (S)-Malate + NAD+ <=> Oxaloacetate + NADH + H+ (EC 1.1.1.37, 1.1.1.299), encoded by LDH2 or MDH or LDH1.
- ATP + Oxaloacetate ⇌ Phosphoenolpyruvate + ADP + CO2 in the inside. ATP + Oxaloacetate <=> ADP + Phosphoenolpyruvate + CO2 (EC 4.1.1.49), encoded by TGME49_289930 or TGME49_289650.
- ATP + Pyruvate ⇌ Phosphoenolpyruvate + ADP in the inside. ATP + Pyruvate <=> ADP + Phosphoenolpyruvate (EC 2.7.1.40), encoded by PYKII or PYKI.
- ATP + Pyruvate + HCO3- ⇌ ADP + Orthophosphate + Oxaloacetate in the inside. ATP + Pyruvate + HCO3- <=> ADP + Orthophosphate + Oxaloacetate (EC 6.4.1.1), encoded by TGME49_284190.
- FAD + (S)-Malate ⇌ FADH2 + Oxaloacetate in the inside. (S)-Malate + FAD <=> Oxaloacetate + FADH2 (EC 1.1.5.4), encoded by TGME49_288500.
- (S)-Malate ⇌ H2O + Fumarate in the inside. (S)-Malate <=> Fumarate + H2O (EC 4.2.1.2), encoded by TGME49_267330.
- Thiamin diphosphate + Pyruvate ⇌ 2-(alpha-Hydroxyethyl)thiamine diphosphate + CO2 in the inside. Pyruvate + Thiamin diphosphate <=> 2-(alpha-Hydroxyethyl)thiamine diphosphate + CO2 (EC 4.1.1.1, 2.2.1.6, 1.2.4.1), encoded by PDHE1B or PDHE1A.

Genes: ACC1, ACC2, TGME49_232580, TGME49_266640, TGME49_248400, TGME49_258940, TGME49_289930, TGME49_289650, LDH2, MDH, LDH1, TGME49_284190, TGME49_288500, TGME49_267330, TGME49_281630, TGME49_288450, TGME49_264000, PYKII, PYKI, PDHE1B, PDHE1A, TGME49_273740, TGME49_301120